One subsystem of EX_rib__D_e8.33-EX_cytd_e15.0Context_Model (extrevaro/e-merlin), a genome-scale metabolic model of Escherichia coli str. K-12 substr. MG1655: 10 reactions and 17 genes.
The model file names no subsystems; reactions are grouped by the subsystem or pathway that their identifiers have in BiGG, VMH, KEGG or MetaCyc, so a group may be only a fragment of its pathway.

1. Aconitase (half-reaction A, Citrate hydro-lyase), EC 4.2.1.3
   Citrate ⇌ Cis-Aconitate + H2O  (cytosol)
   Genes: acnB or acnA

2. Aconitase (half-reaction B, Isocitrate hydro-lyase), EC 4.2.1.3
   Cis-Aconitate + H2O ⇌ Isocitrate  (cytosol)
   Genes: acnB or acnA

3. Isocitrate dehydrogenase (NADP), EC 1.1.1.42
   Isocitrate + Nicotinamide adenine dinucleotide phosphate ⇌ 2-Oxoglutarate + CO2 + Nicotinamide adenine dinucleotide phosphate - reduced  (cytosol)
   Genes: icd

4. Citrate lyase, EC 4.1.3.6
   Citrate → Acetate + Oxaloacetate  (cytosol)
   Genes: citX and citF and citE and citD

5. Malate dehydrogenase, EC 1.1.1.299, 1.1.1.37
   L-Malate + Nicotinamide adenine dinucleotide ⇌ H+ + Nicotinamide adenine dinucleotide - reduced + Oxaloacetate  (cytosol)
   Genes: mdh

6. Malate oxidase, EC 1.1.5.4
   L-Malate + O2 ⇌ Hydrogen peroxide + Oxaloacetate  (cytosol)

7. Fumarate reductase
   Fumarate + Menaquinol 8 → Menaquinone 8 + Succinate  (cytosol)
   Genes: frdD and frdC and frdB and frdA

8. Succinyl-CoA synthetase (ADP-forming), EC 6.2.1.5
   ATP C10H12N5O13P3 + Coenzyme A + Succinate ⇌ ADP C10H12N5O10P2 + Phosphate + Succinyl-CoA  (cytosol)
   Genes: sucC and sucD

9. Fumarate reductase, EC 1.3.99.1
   2-Demethylmenaquinol 8 + Fumarate → 2-Demethylmenaquinone 8 + Succinate  (cytosol)
   Genes: frdD and frdC and frdB and frdA

10. Fumarase, EC 4.2.1.2
   Fumarate + H2O ⇌ L-Malate  (cytosol)
   Genes: fumC or fumA or fumB

Subsystem: Citric Acid Cycle